One subsystem of Path2Models BMID000000141007, a genome-scale metabolic model of Bradyrhizobium sp. (strain ORS278): 1 reaction and 4 genes.
The model assigns no subsystems; reactions are grouped by the KEGG pathway of their KEGG reaction, so a group may be only a fragment of its pathway. Arrows are two-way because the pipeline did not curate directions.

- H(+) + malonyl-CoA(5-) + ADP + phosphate ⇌ acetyl-CoA(4-) + ATP + bicarbonate in the intracellular. Acetyl-CoA:carbon-dioxide ligase (ADP-forming) (EC 6.4.1.2), encoded by BRADO0089 or BRADO0606 or BRADO3500 or BRADO3501.

Subsystem: Aflatoxin biosynthesis